Reactions with no subsystem in Escherichia coli (genome 562.15111) (part 2 of 5)
Subsystem of BiGGr 562_15111, a genome-scale metabolic model of Escherichia coli (genome 562.15111). It holds 581 reactions and 257 genes.

116. Glutaredoxin reductase (__Ecoli_panGEMs__GRXR)
   Glutaredoxin (oxidized) + 2 glutathionate(1-) -> Glutaredoxin (reduced) + glutathione disulfide(2-)  (cytosol)
   Genes: MPCEIHND_03453 or MPCEIHND_01636 or MPCEIHND_04076 or MPCEIHND_03207

117. Ribonucleoside-diphosphate reductase (CDP) (glutaredoxin) (__Ecoli_panGEMs__RNDR3b)
   CDP(3-) + Glutaredoxin (reduced) -> dCDP(3-) + Glutaredoxin (oxidized) + water  (cytosol)
   Genes: (MPCEIHND_03207 and MPCEIHND_00698 and MPCEIHND_00699) or (MPCEIHND_00698 and MPCEIHND_00699 and MPCEIHND_01636) or (MPCEIHND_00698 and MPCEIHND_00699 and MPCEIHND_03453) or (MPCEIHND_00698 and MPCEIHND_00699 and MPCEIHND_04076)

118. Ribonucleoside-diphosphate reductase (UDP) (glutaredoxin) (__Ecoli_panGEMs__RNDR4b)
   Glutaredoxin (reduced) + UDP(3-) -> dUDP(3-) + Glutaredoxin (oxidized) + water  (cytosol)
   Genes: (MPCEIHND_03207 and MPCEIHND_00698 and MPCEIHND_00699) or (MPCEIHND_00698 and MPCEIHND_00699 and MPCEIHND_01636) or (MPCEIHND_00698 and MPCEIHND_00699 and MPCEIHND_04076) or (MPCEIHND_00698 and MPCEIHND_00699 and MPCEIHND_03453)

119. Phosphoadenylyl-sulfate reductase (glutaredoxin) (__Ecoli_panGEMs__PAPSR2)
   Glutaredoxin (reduced) + 3'-phosphonato-5'-adenylyl sulfate(4-) -> Glutaredoxin (oxidized) + 2 hydron + adenosine 3',5'-bismonophosphate(4-) + sulfite  (cytosol)
   Genes: (MPCEIHND_01636 and MPCEIHND_00786) or (MPCEIHND_03207 and MPCEIHND_00786) or (MPCEIHND_03453 and MPCEIHND_00786) or (MPCEIHND_04076 and MPCEIHND_00786)

120. CDP-diacylglycerol synthetase (n-C18:1) (__Ecoli_panGEMs__DASYN181)
   CTP(4-) + hydron + 1,2-dioctadec-11-enoyl-sn-glycerol 3-phosphate -> CDP-1,2-dioctadec-11-enoylglycerol + diphosphate(3-)  (cytosol)
   Genes: MPCEIHND_02559

121. CDP-Diacylglycerol pyrophostatase (n-C18:1) (__Ecoli_panGEMs__CDAPPA181)
   CDP-1,2-dioctadec-11-enoylglycerol + water -> cytidine 5'-monophosphate(2-) + 2 hydron + 1,2-dioctadec-11-enoyl-sn-glycerol 3-phosphate  (cytosol)
   Genes: MPCEIHND_01937

122. Phosphatidate phosphatase (n-C18:1) (__Ecoli_panGEMs__PAPA181)
   water + 1,2-dioctadec-11-enoyl-sn-glycerol 3-phosphate -> 1,2-di-[(11Z)-octadecenoyl]glycerol + hydrogenphosphate  (cytosol)
   Genes: MPCEIHND_03662

123. Diacylglycerol kinase (n-C18:1) (__Ecoli_panGEMs__DAGK181)
   1,2-di-[(11Z)-octadecenoyl]glycerol + ATP(4-) -> ADP(3-) + hydron + 1,2-dioctadec-11-enoyl-sn-glycerol 3-phosphate  (cytosol)
   Genes: MPCEIHND_02062

124. Enoyl-[acyl-carrier-protein] reductase (NADH) (n-C14:1) (__Ecoli_panGEMs__EAR141x)
   hydron + NADH(2-) + Trans-3-cis-7-myristoleoyl-[acyl-carrier protein] -> NAD(1-) + Cis-tetradec-7-enoyl-[acyl-carrier protein] (n-C14:1)  (cytosol)
   Genes: MPCEIHND_03673

125. Fatty-acyl-ACP hydrolase (__Ecoli_panGEMs__FA141ACPHi)
   water + Cis-tetradec-7-enoyl-[acyl-carrier protein] (n-C14:1) -> Acyl carrier protein + hydron + myristoleate  (cytosol)
   Genes: MPCEIHND_02764

126. Enoyl-[acyl-carrier-protein] reductase (NADPH) (n-C18:1) (__Ecoli_panGEMs__EAR181y)
   hydron + NADPH(4-) + Trans-3-cis-11-vacceoyl-[acyl-carrier protein] -> NADP(3-) + Cis-octadec-11-enoyl-[acyl-carrier protein] (n-C18:1)  (cytosol)
   Genes: MPCEIHND_03673

127. 3-oxoacyl-[acyl-carrier-protein] reductase (n-C14:0) (__Ecoli_panGEMs__3OAR140)
   3-Oxotetradecanoyl-[acyl-carrier protein] + hydron + NADPH(4-) <-> (R)-3-Hydroxytetradecanoyl-[acyl-carrier protein] + NADP(3-)  (cytosol)
   Genes: MPCEIHND_03481

128. UDP-3-O-(3-hydroxymyristoyl)glucosamine acyltransferase (__Ecoli_panGEMs__U23GAAT)
   (R)-3-Hydroxytetradecanoyl-[acyl-carrier protein] + UDP-3-O-[(3R)-3-hydroxytetradecanoyl]-alpha-D-glucosamine(1-) -> Acyl carrier protein + hydron + UDP-2,3-bis(3-hydroxytetradecanoyl)glucosamine  (cytosol)
   Genes: MPCEIHND_02563

129. UDP-sugar hydrolase (__Ecoli_panGEMs__USHD)
   water + UDP-2,3-bis(3-hydroxytetradecanoyl)glucosamine -> 2 hydron + lipid X(2-) + uridine 5'-monophosphate(2-)  (cytosol)
   Genes: MPCEIHND_02881

130. CDP-diacylglycerol synthetase (n-C14:0) (__Ecoli_panGEMs__DASYN140)
   CTP(4-) + hydron + 1,2-dimyrsitoylphosphatidate(2-) -> CDP-1,2-ditetradecanoylglycerol + diphosphate(3-)  (cytosol)
   Genes: MPCEIHND_02559

131. Phosphatidylserine syntase (n-C14:0) (__Ecoli_panGEMs__PSSA140)
   CDP-1,2-ditetradecanoylglycerol + L-serine -> cytidine 5'-monophosphate(2-) + hydron + Phosphatidylserine (ditetradecanoyl, n-C14:0)  (cytosol)
   Genes: MPCEIHND_00640

132. Phosphatidylserine decarboxylase (n-C14:0) (__Ecoli_panGEMs__PSD140)
   hydron + Phosphatidylserine (ditetradecanoyl, n-C14:0) -> carbon dioxide + Phosphatidylethanolamine (ditetradecanoyl, n-C14:0)  (cytosol)
   Genes: MPCEIHND_02195

133. CDP-diacylglycerol synthetase (n-C18:0) (__Ecoli_panGEMs__DASYN180)
   CTP(4-) + hydron + 1,2-dioctadecanoyl-sn-glycerol 3-phosphate -> CDP-1,2-dioctadecanoylglycerol + diphosphate(3-)  (cytosol)
   Genes: MPCEIHND_02559

134. Phosphatidylglycerol synthase (n-C18:0) (__Ecoli_panGEMs__PGSA180)
   CDP-1,2-dioctadecanoylglycerol + sn-glycerol 3-phosphate(2-) -> cytidine 5'-monophosphate(2-) + hydron + Phosphatidylglycerophosphate (dioctadecanoyl, n-C18:0)  (cytosol)
   Genes: MPCEIHND_04400

135. Phosphatidylglycerol phosphate phosphatase (n-C18:0) (__Ecoli_panGEMs__PGPP180)
   water + Phosphatidylglycerophosphate (dioctadecanoyl, n-C18:0) -> Phosphatidylglycerol (dioctadecanoyl, n-C18:0) + hydrogenphosphate  (cytosol)
   Genes: MPCEIHND_02778 or MPCEIHND_03662

136. Lysophospholipase L2 (acyltransferase, 2-acyl-glycerophosphoglycerol, n-C18:0) (__Ecoli_panGEMs__LPLIPAL2ATG180)
   2-Acyl-sn-glycero-3-phosphoglycerol (n-C18:0) + Phosphatidylglycerol (dioctadecanoyl, n-C18:0) -> Acyl phosphatidylglycerol (n-C18:0) + sn-glycero-3-phosphoglycerol(1-)  (cytosol)
   Genes: MPCEIHND_01841

137. Lysophospholipase L2 (acyltransferase, 2-acyl-glycerophosphoethanolamine, n-C18:0) (__Ecoli_panGEMs__LPLIPAL2ATE180)
   2-octadecanoyl-sn-glycero-3-phosphoethanolamine + Phosphatidylglycerol (dioctadecanoyl, n-C18:0) -> Acyl phosphatidylglycerol (n-C18:0) + glycerophosphatidylethanolamine  (cytosol)
   Genes: MPCEIHND_01841

138. CDP-diacylglycerol synthetase (n-C14:1) (__Ecoli_panGEMs__DASYN141)
   CTP(4-) + hydron + 1,2-ditetradec-7-enoyl-sn-glycerol 3-phosphate -> CDP-1,2-ditetradec-7-enoylglycerol + diphosphate(3-)  (cytosol)
   Genes: MPCEIHND_02559

139. CDP-Diacylglycerol pyrophostatase (n-C14:1) (__Ecoli_panGEMs__CDAPPA141)
   CDP-1,2-ditetradec-7-enoylglycerol + water -> cytidine 5'-monophosphate(2-) + 2 hydron + 1,2-ditetradec-7-enoyl-sn-glycerol 3-phosphate  (cytosol)
   Genes: MPCEIHND_01937

140. Phosphatidate phosphatase (n-C14:1) (__Ecoli_panGEMs__PAPA141)
   water + 1,2-ditetradec-7-enoyl-sn-glycerol 3-phosphate -> 1,2-di-(7Z-tetradecenoyl)-sn-glycerol + hydrogenphosphate  (cytosol)
   Genes: MPCEIHND_03662

141. Diacylglycerol kinase (n-C14:1) (__Ecoli_panGEMs__DAGK141)
   1,2-di-(7Z-tetradecenoyl)-sn-glycerol + ATP(4-) -> ADP(3-) + hydron + 1,2-ditetradec-7-enoyl-sn-glycerol 3-phosphate  (cytosol)
   Genes: MPCEIHND_02062

142. Enoyl-[acyl-carrier-protein] reductase (NADH) (n-C18:0) (__Ecoli_panGEMs__EAR180x)
   hydron + NADH(2-) + Trans-octadec-2-enoyl-[acyl-carrier protein] -> NAD(1-) + Octadecanoyl-ACP (n-C18:0ACP)  (cytosol)
   Genes: MPCEIHND_03673

143. Acyl-(acyl carrier protein):phosphate acyltransferase (C18:0) (__Ecoli_panGEMs__ACPPAT180)
   hydron + Octadecanoyl-ACP (n-C18:0ACP) + hydrogenphosphate -> Acyl carrier protein + Octadecanoyl-phosphate (n-C18:0)  (cytosol)
   Genes: MPCEIHND_03482 and MPCEIHND_03478

144. Acyl-phosphate:glycerol-3-phosphate acyltransferase (C18:0) (__Ecoli_panGEMs__APG3PAT180)
   sn-glycerol 3-phosphate(2-) + Octadecanoyl-phosphate (n-C18:0) -> 1-stearoyl-sn-glycero-3-phosphate(2-) + hydron + hydrogenphosphate  (cytosol)
   Genes: MPCEIHND_01079

145. Enoyl-[acyl-carrier-protein] reductase (NADPH) (n-C18:0) (__Ecoli_panGEMs__EAR180y)
   hydron + NADPH(4-) + Trans-octadec-2-enoyl-[acyl-carrier protein] -> NADP(3-) + Octadecanoyl-ACP (n-C18:0ACP)  (cytosol)
   Genes: MPCEIHND_03673

146. 3-oxoacyl-[acyl-carrier-protein] reductase (n-C16:0) (__Ecoli_panGEMs__3OAR160)
   3-Oxohexadecanoyl-[acyl-carrier protein] + hydron + NADPH(4-) <-> R-3-hydroxypalmitoyl-[acyl-carrier protein] + NADP(3-)  (cytosol)
   Genes: MPCEIHND_03481

147. 3-hydroxyacyl-[acyl-carrier-protein] dehydratase (n-C16:0) (__Ecoli_panGEMs__3HAD160)
   R-3-hydroxypalmitoyl-[acyl-carrier protein] -> water + Trans-Hexadec-2-enoyl-[acyl-carrier protein]  (cytosol)
   Genes: MPCEIHND_03312 or MPCEIHND_02564

148. Enoyl-[acyl-carrier-protein] reductase (NADPH) (n-C16:0) (__Ecoli_panGEMs__EAR160y)
   hydron + NADPH(4-) + Trans-Hexadec-2-enoyl-[acyl-carrier protein] -> NADP(3-) + Palmitoyl-ACP (n-C16:0ACP)  (cytosol)
   Genes: MPCEIHND_03673

149. 3-oxoacyl-[acyl-carrier-protein] synthase (n-C18:0) (__Ecoli_panGEMs__3OAS180)
   hydron + Malonyl-[acyl-carrier protein] + Palmitoyl-ACP (n-C16:0ACP) -> 3-Oxooctadecanoyl-[acyl-carrier protein] + Acyl carrier protein + carbon dioxide  (cytosol)
   Genes: MPCEIHND_03483 or MPCEIHND_00324

150. 3-oxoacyl-[acyl-carrier-protein] reductase (n-C18:0) (__Ecoli_panGEMs__3OAR180)
   3-Oxooctadecanoyl-[acyl-carrier protein] + hydron + NADPH(4-) <-> (R)-3-Hydroxyoctadecanoyl-[acyl-carrier protein] + NADP(3-)  (cytosol)
   Genes: MPCEIHND_03481

151. 3-hydroxyacyl-[acyl-carrier-protein] dehydratase (n-C18:0) (__Ecoli_panGEMs__3HAD180)
   (R)-3-Hydroxyoctadecanoyl-[acyl-carrier protein] -> water + Trans-octadec-2-enoyl-[acyl-carrier protein]  (cytosol)
   Genes: MPCEIHND_03312 or MPCEIHND_02564

152. Biomass reaction (__Ecoli_panGEMs__BIOMASS_Ec_iML1515_core_75p37M)
   0.000223 (6R)-10-formyltetrahydrofolate(2-) [cytosol] + 2.6e-05 di-mu-sulfido-diiron(2+) [cytosol] + 0.000223 3-(all-trans-octaprenyl)benzene-1,2-diol [cytosol] + 0.00026 tetra-mu3-sulfido-tetrairon(2+) [cytosol] + 0.513689 L-alanine [cytosol] + 0.000223 (S)-S-adenosyl-L-methionine [cytosol] + 0.295792 L-argininium(1+) [cytosol] + 0.241055 L-asparagine [cytosol] + 0.241055 L-aspartate(1-) [cytosol] + 75.5522 ATP(4-) [cytosol] + 2e-06 biotinate [cytosol] + 0.005205 calcium(2+) [cytosol] + 0.005205 chloride [cytosol] + 0.000576 coenzyme A(4-) [cytosol] + 2.5e-05 cobalt(2+) [cytosol] + 0.133508 CTP(4-) [cytosol] + 0.000709 copper(2+) [cytosol] + 0.09158 L-cysteine zwitterion [cytosol] + 0.026166 dATP(4-) [cytosol] + 0.027017 dCTP(4-) [cytosol] + 0.027017 dGTP(4-) [cytosol] + 0.026166 dTTP(4-) [cytosol] + 0.000223 Flavin adenine dinucleotide oxidized [cytosol] + 0.006715 iron(2+) [cytosol] + 0.007808 iron(3+) [cytosol] + 0.26316 L-glutamine [cytosol] + 0.26316 L-glutamate(1-) [cytosol] + 0.612638 glycine [cytosol] + 0.215096 GTP(4-) [cytosol] + 70.0288 water [cytosol] + 0.094738 L-histidine zwitterion [cytosol] + 0.290529 L-isoleucine zwitterion [cytosol] + 0.195193 potassium(1+) [cytosol] + 0.019456 (KDO)2-lipid IVA(6-) [extracellular space] + 0.450531 L-leucine zwitterion [cytosol] + 0.343161 L-lysinium(1+) [cytosol] + 0.153686 L-methionine [cytosol] + 0.008675 magnesium(2+) [cytosol] + 0.000223 (6R)-5,10-methylenetetrahydrofolate(2-) [cytosol] + 0.000691 manganese(2+) [cytosol] + 7e-06 molybdate [cytosol] + 0.013894 Two disacharide linked murein units, pentapeptide crosslinked tetrapeptide (A2pm->D-ala) (middle of chain) [periplasm] + 0.001831 NAD(1-) [cytosol] + 0.000447 NADP(3-) [cytosol] + 0.013013 ammonium [cytosol] + 0.000323 nickel(2+) [cytosol] + 0.063814 1,2-dihexadecanoyl-sn-glycero-3-phosphoethanolamine zwitterion [periplasm] + 0.075214 Phosphatidylethanolamine (dihexadec-9enoyl, n-C16:1) [periplasm] + 0.185265 L-phenylalanine zwitterion [cytosol] + 0.000223 ferroheme b(2-) [cytosol] + 0.221055 L-proline [cytosol] + 0.000223 pyridoxal 5'-phosphate(2-) [cytosol] + 0.000223 riboflavin [cytosol] + 0.215792 L-serine [cytosol] + 0.000223 siroheme(8-) [cytosol] + 0.004338 sulfate [cytosol] + 9.8e-05 succinyl-CoA(5-) [cytosol] + 0.000223 (6S)-5,6,7,8-tetrahydrofolate(2-) [cytosol] + 0.000223 thiamine(1+) diphosphate(3-) [cytosol] + 0.253687 L-threonine zwitterion [cytosol] + 0.056843 L-tryptophan zwitterion [cytosol] + 0.137896 L-tyrosine [cytosol] + 5.5e-05 ditrans,polycis-undecaprenyl diphosphate(3-) [cytosol] + 0.144104 UTP(4-) [cytosol] + 0.423162 L-valine zwitterion [cytosol] + 0.000341 zinc(2+) [cytosol] -> 75.3772 ADP(3-) [cytosol] + 75.3772 hydron [cytosol] + 75.3732 hydrogenphosphate [cytosol] + 0.773903 diphosphate(3-) [cytosol]

153. Phosphatidylserine decarboxylase (n-C16:0) (__Ecoli_panGEMs__PSD160)
   hydron + Phosphatidylserine (dihexadecanoyl, n-C16:0) -> carbon dioxide + 1,2-dihexadecanoyl-sn-glycero-3-phosphoethanolamine zwitterion  (cytosol)
   Genes: MPCEIHND_02195

154. Phosphatidylserine decarboxylase (n-C16:1) (__Ecoli_panGEMs__PSD161)
   hydron + Phosphatidylserine (dihexadec-9-enoyl, n-C16:1) -> carbon dioxide + Phosphatidylethanolamine (dihexadec-9enoyl, n-C16:1)  (cytosol)
   Genes: MPCEIHND_02195

155. Cyclopropane fatty acid synthase (Phosphatidylethanolamine, n-C16:0) (__Ecoli_panGEMs__CFAS160E)
   2 (S)-S-adenosyl-L-methionine + Phosphatidylethanolamine (dihexadec-9enoyl, n-C16:1) -> 2 S-adenosyl-L-homocysteine zwitterion + Cyclopropane phosphatidylethanolamine (dihexadec-9,10-cyclo-anoyl, n-C16:0 cyclo) + 2 hydron  (cytosol)
   Genes: MPCEIHND_04084

156. S-adenosyl-L-methionine:adenine in DNA N6-methyltransferase (__Ecoli_panGEMs__R02961)
   Ecoli_panGEMs__C00821 + (S)-S-adenosyl-L-methionine <-> Ecoli_panGEMs__C03391 + S-adenosyl-L-homocysteine zwitterion  (cytosol)
   Genes: MPCEIHND_04366 and MPCEIHND_04381

157. Phosphatidylserine decarboxylase (n-C18:0) (__Ecoli_panGEMs__PSD180)
   hydron + Phosphatidylserine (dioctadecanoyl, n-C18:0) -> carbon dioxide + 1,2-distearoylphosphatidylethanolamine zwitterion  (cytosol)
   Genes: MPCEIHND_02195

158. FAD reductase (__Ecoli_panGEMs__FADRx2)
   Flavin adenine dinucleotide oxidized + hydron + NADPH(4-) -> FADH2(2-) + NADP(3-)  (cytosol)
   Genes: MPCEIHND_00788 and MPCEIHND_00787

159. Fe-enterobactin reduction (Fe(III)-unloading) (__Ecoli_panGEMs__FEENTERR1)
   FADH2(2-) + 2 Fe-enterobactin -> 2 enterobactin + Flavin adenine dinucleotide oxidized + 2 iron(2+) + 2 hydron  (cytosol)

160. SUF [2Fe-2S] Synthesis (__Ecoli_panGEMs__S2FE2SS)
   ATP(4-) + FADH2(2-) + 2 iron(2+) + water + SufBCD scaffold complex + 2 SufSE with bound sulfur -> ADP(3-) + Flavin adenine dinucleotide oxidized + 7 hydron + hydrogenphosphate + SufBCD with bound [2Fe-2S] cluster + 2 SufSE sulfur acceptor complex  (cytosol)
   Genes: MPCEIHND_04105 and MPCEIHND_04108 and MPCEIHND_04106 and MPCEIHND_04107 and MPCEIHND_04104

161. SUF [2Fe-2S] Transfer (__Ecoli_panGEMs__S2FE2ST)
   4 hydron + SufBCD with bound [2Fe-2S] cluster -> di-mu-sulfido-diiron(2+) + SufBCD scaffold complex  (cytosol)
   Genes: MPCEIHND_04107 and MPCEIHND_04106 and MPCEIHND_04109 and MPCEIHND_04108

162. Biotin synthase (__Ecoli_panGEMs__BTS5)
   di-mu-sulfido-diiron(2+) + (S)-S-adenosyl-L-methionine + (4R,5S)-dethiobiotin(1-) -> [2Fe-1S] desulfurated iron-sulfur cluster + biotinate + 5'-deoxyadenosine + hydron + L-methionine  (cytosol)
   Genes: MPCEIHND_03115

163. SUF [2Fe-2S] regeneration (__Ecoli_panGEMs__S2FE2SR)
   [2Fe-1S] desulfurated iron-sulfur cluster + ATP(4-) + water + SufBCD scaffold complex + SufSE with bound sulfur -> ADP(3-) + 5 hydron + hydrogenphosphate + SufBCD with bound [2Fe-2S] cluster + SufSE sulfur acceptor complex  (cytosol)
   Genes: MPCEIHND_04105 and MPCEIHND_04104 and MPCEIHND_04107 and MPCEIHND_04106 and MPCEIHND_04108

164. SUF [2Fe-2S] Synthesis II (__Ecoli_panGEMs__S2FE2SS2)
   ATP(4-) + FADH2(2-) + 2 iron(2+) + water + SufBCD with bound [2Fe-2S] cluster + 2 SufSE with bound sulfur -> ADP(3-) + Flavin adenine dinucleotide oxidized + 7 hydron + hydrogenphosphate + SufBCD with two bound [2Fe-2S] clusters + 2 SufSE sulfur acceptor complex  (cytosol)
   Genes: MPCEIHND_04105 and MPCEIHND_04108 and MPCEIHND_04106 and MPCEIHND_04107 and MPCEIHND_04104

165. SUF [4Fe-4S] Reduction (__Ecoli_panGEMs__S4FE4SR)
   FADH2(2-) + 2 hydron + SufBCD with two bound [2Fe-2S] clusters -> Flavin adenine dinucleotide oxidized + SufBCD with bound [4Fe-4S] cluster  (cytosol)
   Genes: MPCEIHND_04107 and MPCEIHND_04106 and MPCEIHND_04108

166. SUF [4Fe-4S] Transfer (__Ecoli_panGEMs__S4FE4ST)
   4 hydron + SufBCD with bound [4Fe-4S] cluster -> tetra-mu3-sulfido-tetrairon(2+) + SufBCD scaffold complex  (cytosol)
   Genes: MPCEIHND_04107 and MPCEIHND_04106 and MPCEIHND_04109 and MPCEIHND_04108

167. Lipoate synthase (__Ecoli_panGEMs__LIPOS)
   tetra-mu3-sulfido-tetrairon(2+) + 2 (S)-S-adenosyl-L-methionine + hydron + NAD(1-) + Octanoate (protein bound) -> di-mu-sulfido-diiron(2+) + 2 5'-deoxyadenosine + 2 iron(2+) + Lipoate (protein bound) + 2 L-methionine + NADH(2-)  (cytosol)
   Genes: MPCEIHND_02973

168. ISC [2Fe-2S] Synthesis (__Ecoli_panGEMs__I2FE2SS)
   FADH2(2-) + 2 iron(2+) + 2 IscS with bound sulfur + IscU scaffold protein -> Flavin adenine dinucleotide oxidized + 6 hydron + 2 IscS sulfur acceptor protein + IscU with bound [2Fe-2S] cluster  (cytosol)
   Genes: MPCEIHND_00585 and MPCEIHND_00584

169. ISC Cysteine desulfuration (__Ecoli_panGEMs__ICYSDS)
   L-cysteine zwitterion + IscS sulfur acceptor protein -> L-alanine + IscS with bound sulfur  (cytosol)
   Genes: MPCEIHND_00585

170. MoaD sulfuration (nadh, assumed) (__Ecoli_panGEMs__MOADSUx)
   IscS with bound sulfur + MoaD Protein with bound AMP + NADH(2-) -> adenosine 5'-monophosphate(2-) + IscS sulfur acceptor protein + MoaD Protein with thiocarboxylate + NAD(1-)  (cytosol)
   Genes: MPCEIHND_03124 and MPCEIHND_00585

171. Molybdopterin synthase (__Ecoli_panGEMs__MPTS)
   Cyclic pyranopterin monophosphate + copper(2+) + 2 MoaD Protein with thiocarboxylate -> 5 hydron + 2 MoaD Protein with carboxylate + Molybdopterin  (cytosol)
   Genes: MPCEIHND_03125 and MPCEIHND_03124

172. Molybdopterin synthase sulfurylase (__Ecoli_panGEMs__MPTSS)
   ATP(4-) + hydron + MoaD Protein with carboxylate -> MoaD Protein with bound AMP + diphosphate(3-)  (cytosol)
   Genes: MPCEIHND_03168

173. Molybdopterin adenylyltransferase (__Ecoli_panGEMs__MPTAT)
   ATP(4-) + hydron + Molybdopterin -> Adenylated molybdopterin + diphosphate(3-)  (cytosol)
   Genes: MPCEIHND_02402

174. Bis-molybdenum cofactor synthase (__Ecoli_panGEMs__BMOCOS)
   Molybdenum cofactor + Adenylated molybdopterin -> adenosine 5'-monophosphate(2-) + Bis-molybdenum cofactor + copper(2+)  (cytosol)
   Genes: MPCEIHND_03169

175. Bis-molybdopterin guanine dinucleotide synthase (single GDP) (__Ecoli_panGEMs__BMOGDS1)
   Bis-molybdenum cofactor + GTP(4-) + hydron -> Bis-molybdopterin mono-guanine dinucleotide + diphosphate(3-)  (cytosol)
   Genes: MPCEIHND_01871 or (MPCEIHND_01871 and MPCEIHND_01870)

176. Bis-molybdopterin guanine dinucleotide synthase (__Ecoli_panGEMs__BMOGDS2)
   Bis-molybdopterin mono-guanine dinucleotide + GTP(4-) + hydron -> Bis-molybdopterin guanine dinucleotide + diphosphate(3-)  (cytosol)
   Genes: (MPCEIHND_01871 and MPCEIHND_01870) or MPCEIHND_01871

177. Tungsten bispterin cofactor synthase (__Ecoli_panGEMs__BWCOS)
   Adenylated molybdopterin + Tungsten binding cofactor -> adenosine 5'-monophosphate(2-) + Tungsten bispterin cofactor + copper(2+)  (cytosol)
   Genes: MPCEIHND_03169

178. Tungsten bispterin guanine dinucleotide synthase (single GDP) (__Ecoli_panGEMs__BWCOGDS1)
   Tungsten bispterin cofactor + GTP(4-) + hydron -> Tungsten bispterin cofactor mono-guanine dinucleotide + diphosphate(3-)  (cytosol)
   Genes: (MPCEIHND_01871 and MPCEIHND_01870) or MPCEIHND_01871

179. Tungsten bispterin guanine dinucleotide synthase (__Ecoli_panGEMs__BWCOGDS2)
   Tungsten bispterin cofactor mono-guanine dinucleotide + GTP(4-) + hydron -> Tungsten bispterin cofactor guanine dinucleotide + diphosphate(3-)  (cytosol)
   Genes: (MPCEIHND_01871 and MPCEIHND_01870) or MPCEIHND_01871

180. Tungsten pterin cofactor synthase (__Ecoli_panGEMs__WCOS)
   2 hydron + Adenylated molybdopterin + tungstate -> adenosine 5'-monophosphate(2-) + copper(2+) + water + Tungsten binding cofactor  (cytosol)
   Genes: MPCEIHND_03169

181. Molybdenum cofactor synthase (__Ecoli_panGEMs__MOCOS)
   2 hydron + molybdate + Adenylated molybdopterin -> adenosine 5'-monophosphate(2-) + copper(2+) + water + Molybdenum cofactor  (cytosol)
   Genes: MPCEIHND_03169

182. Molybdopterin guanine dinucleotide synthase (__Ecoli_panGEMs__MOGDS)
   GTP(4-) + hydron + Molybdenum cofactor -> Molybdopterin guanine dinucleotide + diphosphate(3-)  (cytosol)
   Genes: (MPCEIHND_01871 and MPCEIHND_01870) or MPCEIHND_01871

183. Molybdopterin cytidine dinucleotide synthase (__Ecoli_panGEMs__MOCDS)
   CTP(4-) + hydron + Molybdenum cofactor -> Molybdopterin cytosine dinucleotide + diphosphate(3-)  (cytosol)
   Genes: MPCEIHND_00893

184. Enoyl-[acyl-carrier-protein] reductase (NADH) (n-C14:0) (__Ecoli_panGEMs__EAR140x)
   hydron + NADH(2-) + Trans-Tetradec-2-enoyl-[acyl-carrier protein] -> Myristoyl-ACP (n-C14:0ACP) + NAD(1-)  (cytosol)
   Genes: MPCEIHND_03673

185. Endotoxin Synthesis (myristoyl transferase) (__Ecoli_panGEMs__EDTXS4)
   KDO(2)-lipid IV(A) with palmitoleoyl + Myristoyl-ACP (n-C14:0ACP) -> Acyl carrier protein + Cold adapted KDO(2)-lipid (A)  (cytosol)
   Genes: MPCEIHND_04288

186. Glycerol-3-phosphate acyltransferase (C14:0) (__Ecoli_panGEMs__G3PAT140)
   sn-glycerol 3-phosphate(2-) + Myristoyl-ACP (n-C14:0ACP) -> 1-tetradecanoyl-sn-glycerol 3-phosphate + Acyl carrier protein  (cytosol)
   Genes: MPCEIHND_03482 and MPCEIHND_02061

187. 1-tetradecanoyl-sn-glycerol 3-phosphate O-acyltransferase (n-C14:0) (__Ecoli_panGEMs__AGPAT140)
   1-tetradecanoyl-sn-glycerol 3-phosphate + Myristoyl-ACP (n-C14:0ACP) -> Acyl carrier protein + 1,2-dimyrsitoylphosphatidate(2-)  (cytosol)
   Genes: MPCEIHND_01037

188. 3-oxoacyl-[acyl-carrier-protein] synthase (n-C16:0) (__Ecoli_panGEMs__3OAS160)
   hydron + Malonyl-[acyl-carrier protein] + Myristoyl-ACP (n-C14:0ACP) -> 3-Oxohexadecanoyl-[acyl-carrier protein] + Acyl carrier protein + carbon dioxide  (cytosol)
   Genes: MPCEIHND_00324 or MPCEIHND_03483

189. Fatty-acyl-ACP hydrolase (__Ecoli_panGEMs__FA140ACPHi)
   water + Myristoyl-ACP (n-C14:0ACP) -> Acyl carrier protein + hydron + tetradecanoate  (cytosol)
   Genes: MPCEIHND_02764

190. Enoyl-[acyl-carrier-protein] reductase (NADPH) (n-C16:1) (__Ecoli_panGEMs__EAR161y)
   hydron + NADPH(4-) + Trans-3-cis-9-palmitoleoyl-[acyl-carrier protein] -> Cis-hexadec-9-enoyl-[acyl-carrier protein] (n-C16:1) + NADP(3-)  (cytosol)
   Genes: MPCEIHND_03673

191. Glycerol-3-phosphate acyltransferase (C16:1) (__Ecoli_panGEMs__G3PAT161)
   sn-glycerol 3-phosphate(2-) + Cis-hexadec-9-enoyl-[acyl-carrier protein] (n-C16:1) -> 1-hexadec-9-enoyl-sn-glycerol 3-phosphate + Acyl carrier protein  (cytosol)
   Genes: MPCEIHND_03482 and MPCEIHND_02061

192. 1-hexadec-7-enoyl-sn-glycerol 3-phosphate O-acyltransferase (n-C16:1) (__Ecoli_panGEMs__AGPAT161)
   1-hexadec-9-enoyl-sn-glycerol 3-phosphate + Cis-hexadec-9-enoyl-[acyl-carrier protein] (n-C16:1) -> Acyl carrier protein + 1,2-dihexadec-9-enoyl-sn-glycerol 3-phosphate  (cytosol)
   Genes: MPCEIHND_01037

193. Fatty-acyl-ACP hydrolase (__Ecoli_panGEMs__FA161ACPHi)
   water + Cis-hexadec-9-enoyl-[acyl-carrier protein] (n-C16:1) -> Acyl carrier protein + hydron + palmitoleate  (cytosol)
   Genes: MPCEIHND_02764

194. 3-oxoacyl-[acyl-carrier-protein] synthase (n-C14:0) (__Ecoli_panGEMs__3OAS140)
   Dodecanoyl-ACP (n-C12:0ACP) + hydron + Malonyl-[acyl-carrier protein] -> 3-Oxotetradecanoyl-[acyl-carrier protein] + Acyl carrier protein + carbon dioxide  (cytosol)
   Genes: MPCEIHND_00324 or MPCEIHND_03483

195. Enoyl-[acyl-carrier-protein] reductase (NADPH) (n-C10:0) (__Ecoli_panGEMs__EAR100y)
   hydron + NADPH(4-) + Trans-Dec-2-enoyl-[acyl-carrier protein] -> Decanoyl-ACP (n-C10:0ACP) + NADP(3-)  (cytosol)
   Genes: MPCEIHND_03673

196. Fatty-acyl-ACP hydrolase (__Ecoli_panGEMs__FA100ACPHi)
   Decanoyl-ACP (n-C10:0ACP) + water -> Acyl carrier protein + decanoate + hydron  (cytosol)
   Genes: MPCEIHND_02764

197. Enoyl-[acyl-carrier-protein] reductase (NADH) (n-C12:1) (__Ecoli_panGEMs__EAR121x)
   hydron + NADH(2-) + Trans-3-cis-5-dodecenoyl-[acyl-carrier protein] -> Cis-dodec-5-enoyl-[acyl-carrier protein] (n-C12:1) + NAD(1-)  (cytosol)
   Genes: MPCEIHND_03673

198. Sirohydrochlorin dehydrogenase (NAD) (__Ecoli_panGEMs__SHCHD2)
   precorrin-2(7-) + NAD(1-) -> hydron + NADH(2-) + Sirohydrochlorin  (cytosol)
   Genes: MPCEIHND_01383

199. Phosphatidylserine decarboxylase (n-C14:1) (__Ecoli_panGEMs__PSD141)
   hydron + Phosphatidylserine (ditetradec-7-enoyl, n-C14:1) -> carbon dioxide + Phosphatidylethanolamine (ditetradec-7-enoyl, n-C14:1)  (cytosol)
   Genes: MPCEIHND_02195

200. Enoyl-[acyl-carrier-protein] reductase (NADH) (n-C10:0) (__Ecoli_panGEMs__EAR100x)
   hydron + NADH(2-) + Trans-Dec-2-enoyl-[acyl-carrier protein] -> Decanoyl-ACP (n-C10:0ACP) + NAD(1-)  (cytosol)
   Genes: MPCEIHND_03673

201. 4-amino-2-methyl-5-phosphomethylpyrimidine synthetase (__Ecoli_panGEMs__AMPMS2)
   5-amino-1-(5-phospho-D-ribosyl)imidazole + water + NAD(1-) -> 4-amino-2-methyl-5-phosphonatooxymethylpyrimidine(2-) + 2 formate + 3 hydron + NADH(2-)  (cytosol)
   Genes: MPCEIHND_02012

202. Enoyl-[acyl-carrier-protein] reductase (NADH) (n-C12:0) (__Ecoli_panGEMs__EAR120x)
   hydron + NADH(2-) + Trans-Dodec-2-enoyl-[acyl-carrier protein] -> Dodecanoyl-ACP (n-C12:0ACP) + NAD(1-)  (cytosol)
   Genes: MPCEIHND_03673

203. Glycerol-3-phosphate acyltransferase (C12:0) (__Ecoli_panGEMs__G3PAT120)
   Dodecanoyl-ACP (n-C12:0ACP) + sn-glycerol 3-phosphate(2-) -> 1-lauroyl-sn-glycerol 3-phosphate(2-) + Acyl carrier protein  (cytosol)
   Genes: MPCEIHND_03482 and MPCEIHND_02061

204. Fatty-acyl-ACP hydrolase (__Ecoli_panGEMs__FA120ACPHi)
   Dodecanoyl-ACP (n-C12:0ACP) + water -> Acyl carrier protein + dodecanoate + hydron  (cytosol)
   Genes: MPCEIHND_02764

205. 2-acyl-glycerophospho-ethanolamine acyltransferase (n-C12:0) (__Ecoli_panGEMs__2AGPEAT120)
   2-Acyl-sn-glycero-3-phosphoethanolamine (n-C12:0) + ATP(4-) + dodecanoate -> adenosine 5'-monophosphate(2-) + Phosphatidylethanolamine (didodecanoyl, n-C12:0) + diphosphate(3-)  (cytosol)
   Genes: MPCEIHND_00861

206. 2-acyl-glycerophospho-glycerol acyltransferase (n-C12:0) (__Ecoli_panGEMs__2AGPGAT120)
   2-Acyl-sn-glycero-3-phosphoglycerol (n-C12:0) + ATP(4-) + dodecanoate -> adenosine 5'-monophosphate(2-) + Phosphatidylglycerol (didodecanoyl, n-C12:0) + diphosphate(3-)  (cytosol)
   Genes: MPCEIHND_00861

207. Enoyl-[acyl-carrier-protein] reductase (NADH) (n-C16:0) (__Ecoli_panGEMs__EAR160x)
   hydron + NADH(2-) + Trans-Hexadec-2-enoyl-[acyl-carrier protein] -> NAD(1-) + Palmitoyl-ACP (n-C16:0ACP)  (cytosol)
   Genes: MPCEIHND_03673

208. Fatty-acyl-ACP hydrolase (__Ecoli_panGEMs__FA160ACPHi)
   water + Palmitoyl-ACP (n-C16:0ACP) -> Acyl carrier protein + hydron + hexadecanoate  (cytosol)
   Genes: MPCEIHND_02764

209. Enoyl-[acyl-carrier-protein] reductase (NADPH) (n-C14:0) (__Ecoli_panGEMs__EAR140y)
   hydron + NADPH(4-) + Trans-Tetradec-2-enoyl-[acyl-carrier protein] -> Myristoyl-ACP (n-C14:0ACP) + NADP(3-)  (cytosol)
   Genes: MPCEIHND_03673

210. Acyl-(acyl carrier protein):phosphate acyltransferase (C14:0) (__Ecoli_panGEMs__ACPPAT140)
   hydron + Myristoyl-ACP (n-C14:0ACP) + hydrogenphosphate -> Acyl carrier protein + Tetradecanoyl-phosphate (n-C14:0)  (cytosol)
   Genes: MPCEIHND_03482 and MPCEIHND_03478

211. Acyl-phosphate:glycerol-3-phosphate acyltransferase (C14:0) (__Ecoli_panGEMs__APG3PAT140)
   sn-glycerol 3-phosphate(2-) + Tetradecanoyl-phosphate (n-C14:0) -> 1-tetradecanoyl-sn-glycerol 3-phosphate + hydron + hydrogenphosphate  (cytosol)
   Genes: MPCEIHND_01079

212. Phosphatidylserine decarboxylase (n-C12:0) (__Ecoli_panGEMs__PSD120)
   hydron + Phosphatidylserine (didodecanoyl, n-C12:0) -> carbon dioxide + Phosphatidylethanolamine (didodecanoyl, n-C12:0)  (cytosol)
   Genes: MPCEIHND_02195

213. Enoyl-[acyl-carrier-protein] reductase (NADH) (n-C4:0) (__Ecoli_panGEMs__EAR40x)
   But-2-enoyl-[acyl-carrier protein] + hydron + NADH(2-) -> Butyryl-ACP (n-C4:0ACP) + NAD(1-)  (cytosol)
   Genes: MPCEIHND_03673

214. Gamma-hydroxybutyrate dehydrogenase (NADH) (__Ecoli_panGEMs__GHBDHx)
   hydron + NADH(2-) + 4-oxobutanoate <-> Gamma-hydroxybutyrate + NAD(1-)  (cytosol)
   Genes: MPCEIHND_01898

215. glyceraldehyde-3-phosphate dehydrogenase (GAPD:2)
   glyceraldehyde 3-phosphate(2-) + NAD(1-) + hydrogenphosphate <-> 3-phosphonato-D-glyceroyl phosphate(4-) + hydron + NADH(2-)  (cytosol)
   Genes: MPCEIHND_03797

216. Phosphatidylserine decarboxylase (n-C18:1) (__Ecoli_panGEMs__PSD181)
   hydron + Phosphatidylserine (dioctadec-11-enoyl, n-C18:1) -> carbon dioxide + Phosphatidylethanolamine (dioctadec-11-enoyl, n-C18:1)  (cytosol)
   Genes: MPCEIHND_02195

217. Cyclopropane fatty acid synthase (Phosphatidylethanolamine, n-C18:0) (__Ecoli_panGEMs__CFAS180E)
   2 (S)-S-adenosyl-L-methionine + Phosphatidylethanolamine (dioctadec-11-enoyl, n-C18:1) -> 2 S-adenosyl-L-homocysteine zwitterion + Cyclopropane phosphatidylethanolamine (dioctadec-11,12-cyclo-anoyl, n-C18:0 cyclo) + 2 hydron  (cytosol)
   Genes: MPCEIHND_04084

218. Enoyl-[acyl-carrier-protein] reductase (NADH) (n-C6:0) (__Ecoli_panGEMs__EAR60x)
   hydron + NADH(2-) + Trans-Hex-2-enoyl-[acyl-carrier protein] -> Hexanoyl-ACP (n-C6:0ACP) + NAD(1-)  (cytosol)
   Genes: MPCEIHND_03673

219. 2-dehydro-3-deoxy-D-gluconate:NAD+ 5-oxidoreductase (__Ecoli_panGEMs__R01542)
   2-dehydro-3-deoxy-D-gluconate + NAD(1-) -> Ecoli_panGEMs__C04349 + hydron + NADH(2-)  (cytosol)
   Genes: MPCEIHND_02249

220. Enoyl-[acyl-carrier-protein] reductase (NADH) (n-C8:0) (__Ecoli_panGEMs__EAR80x)
   hydron + NADH(2-) + Trans-Oct-2-enoyl-[acyl-carrier protein] -> NAD(1-) + Octanoyl-ACP (n-C8:0ACP)  (cytosol)
   Genes: MPCEIHND_03673

221. Lipoyl(octanoyl) transferase (__Ecoli_panGEMs__LIPOCT)
   hydron + Octanoyl-ACP (n-C8:0ACP) -> Acyl carrier protein + Octanoate (protein bound)  (cytosol)
   Genes: MPCEIHND_02975

222. NADH peroxidase (NADHPO), EC 1.11.1.1
   hydrogen peroxide + hydron + NADH(2-) -> 2 water + NAD(1-)  (cytosol)
   Genes: MPCEIHND_02952 and MPCEIHND_02951

223. Pyruvate synthase (__Ecoli_panGEMs__POR5)
   coenzyme A(4-) + 2 Flavodoxin semi oxidized + pyruvate <-> acetyl-CoA(4-) + carbon dioxide + 2 Flavodoxin reduced + hydron  (cytosol)
   Genes: (MPCEIHND_03734 and MPCEIHND_03024) or (MPCEIHND_03734 and MPCEIHND_00911)

224. 2C-methyl-D-erythritol 2,4 cyclodiphosphate dehydratase (__Ecoli_panGEMs__MECDPDH5)
   2-C-methyl-D-erythritol 2,4-cyclic diphosphate(2-) + 2 Flavodoxin reduced + hydron -> 2 Flavodoxin semi oxidized + (2E)-4-hydroxy-3-methylbut-2-enyl diphosphate(3-) + water  (cytosol)
   Genes: (MPCEIHND_00570 and MPCEIHND_00911) or (MPCEIHND_00570 and MPCEIHND_03024)

225. Flavodoxin reductase (NADPH) (__Ecoli_panGEMs__FLDR2)
   2 Flavodoxin semi oxidized + NADPH(4-) -> 2 Flavodoxin reduced + hydron + NADP(3-)  (cytosol)
   Genes: (MPCEIHND_01943 and MPCEIHND_00911) or (MPCEIHND_01943 and MPCEIHND_03024)

226. Ribonucleoside-triphosphate reductase (ATP) (flavodoxin) (__Ecoli_panGEMs__RNTR1c2)
   ATP(4-) + 2 Flavodoxin reduced + 2 hydron -> dATP(4-) + 2 Flavodoxin semi oxidized + water  (cytosol)
   Genes: (MPCEIHND_01943 and MPCEIHND_03024 and MPCEIHND_02279 and MPCEIHND_02278) or (MPCEIHND_01943 and MPCEIHND_00911 and MPCEIHND_02279 and MPCEIHND_02278) or (MPCEIHND_03024 and MPCEIHND_02279) or (MPCEIHND_00911 and MPCEIHND_02279)